One subsystem of KBase model GCF_001420855.1, a genome-scale metabolic model of Bacillus thuringiensis: 17 reactions and 20 genes.
The model file names no subsystems; reactions are grouped by the subsystem or pathway that their identifiers have in BiGG, VMH, KEGG or MetaCyc, so a group may be only a fragment of its pathway.

1. beta-D-Glucose:NAD+ 1-oxoreductase, EC 1.1.1.118, 1.1.1.47
   NAD + beta-D-Glucose <-> NADH + H+ + Gluconolactone  (cytosol)
   Genes: AQ980_RS06155 and AQ980_RS09770

2. beta-D-Glucose:NADP+ 1-oxoreductase, EC 1.1.1.119, 1.1.1.47
   NADP + beta-D-Glucose <-> NADPH + H+ + Gluconolactone  (cytosol)
   Genes: AQ980_RS06155 and AQ980_RS09770

3. D-Glucono-1,5-lactone lactonohydrolase, EC 3.1.1.17
   H2O + Gluconolactone -> H+ + GLCN  (cytosol)
   Genes: AQ980_RS13915

4. ATP:D-Gluconate 6-phosphotransferase, EC 2.7.1.12
   ATP + GLCN <-> ADP + H+ + 6-Phospho-D-gluconate  (cytosol)
   Genes: AQ980_RS18165 and AQ980_RS12895

5. 6-Phospho-D-gluconate:NADP+ 2-oxidoreductase (decarboxylating), EC 1.1.1.351, 1.1.1.44
   NADP + 6-Phospho-D-gluconate -> NADPH + CO2 + D-Ribulose5-phosphate  (cytosol)
   Genes: AQ980_RS12880 and AQ980_RS18155

6. D-ribose-5-phosphate aldose-ketose-isomerase, EC 5.3.1.6
   ribose-5-phosphate <-> D-Ribulose5-phosphate  (cytosol)
   Genes: AQ980_RS14935 or AQ980_RS02685

7. D-Ribulose-5-phosphate 3-epimerase, EC 5.1.3.1
   D-Ribulose5-phosphate <-> D-Xylulose5-phosphate  (cytosol)
   Genes: AQ980_RS10420

8. Sedoheptulose-7-phosphate:D-glyceraldehyde-3-phosphate glycolaldehyde transferase, EC 2.2.1.1
   Glyceraldehyde3-phosphate + Sedoheptulose7-phosphate <-> ribose-5-phosphate + D-Xylulose5-phosphate  (cytosol)
   Genes: AQ980_RS11265 and AQ980_RS12875

9. ATP:D-ribose 5-phosphotransferase, EC 2.7.1.15
   ATP + D-Ribose <-> ADP + H+ + ribose-5-phosphate  (cytosol)
   Genes: AQ980_RS26805

10. ATP:D-ribose-5-phosphate diphosphotransferase, EC 2.7.6.1
   ATP + ribose-5-phosphate <-> AMP + H+ + PRPP  (cytosol)
   Genes: AQ980_RS01480

11. D-Ribose 1,5-phosphomutase, EC 5.4.2.2, 5.4.2.7
   Ribose 1-phosphate <-> ribose-5-phosphate  (cytosol)
   Genes: AQ980_RS09230

12. 2-Deoxy-D-ribose 1-phosphate 1,5-phosphomutase, EC 5.4.2.7
   deoxyribose-1-phosphate <-> deoxyribose-5-phosphate  (cytosol)
   Genes: AQ980_RS09230

13. 2-deoxy-D-ribose-5-phosphate acetaldehyde-lyase (D-glyceraldehyde-3-phosphate-forming), EC 4.1.2.4
   deoxyribose-5-phosphate <-> Acetaldehyde + Glyceraldehyde3-phosphate  (cytosol)
   Genes: AQ980_RS20340

14. sedoheptulose-7-phosphate:D-glyceraldehyde-3-phosphate glyceronetransferase, EC 2.2.1.2
   Glyceraldehyde3-phosphate + Sedoheptulose7-phosphate <-> D-fructose-6-phosphate + D-Erythrose4-phosphate  (cytosol)
   Genes: AQ980_RS12885 and AQ980_RS26780

15. Deoxyribokinase, EC 2.7.1.15
   ADP + H+ + deoxyribose-5-phosphate <-> ATP + Thyminose  (cytosol)
   Genes: AQ980_RS26805

16. beta-D-Glucose-6-phosphate:NADP+ 1-oxoreductase, EC 1.1.1.49
   NADP + beta-D-Glucose 6-phosphate <-> NADPH + H+ + 6-phospho-D-glucono-1-5-lactone  (cytosol)
   Genes: AQ980_RS12870

17. 6-Phospho-D-glucono-1,5-lactone lactonohydrolase, EC 3.1.1.31
   H2O + 6-phospho-D-glucono-1-5-lactone -> H+ + 6-Phospho-D-gluconate  (cytosol)
   Genes: AQ980_RS12900

Subsystem: Pentose phosphate pathway